A KEGG organism pathway
Organism: Achromobacter xylosoxidans NBRC 15126 = ATCC 27061 (Prokaryotes > Bacteria > Betaproteobacteria > Achromobacter)
Projected from a reference pathway through KEGG orthologs, so not all of it need apply to this organism.
Only part of this genome's gene assignments is listed here.

Reactions:
* 5-Phospho-alpha-D-ribose 1-diphosphate <=> 1-(5-Phospho-D-ribosyl)-ATP. 1-(5-Phospho-D-ribosyl)-ATP + Diphosphate <=> ATP + 5-Phospho-alpha-D-ribose 1-diphosphate (R01071, EC 2.4.2.17). Catalysed by ATP phosphoribosyltransferase regulatory subunit: AX27061_1994.
* 3-(Imidazol-4-yl)-2-oxopropyl phosphate <=> L-Histidinol phosphate. L-Histidinol phosphate + 2-Oxoglutarate <=> 3-(Imidazol-4-yl)-2-oxopropyl phosphate + L-Glutamate (R03243, EC 2.6.1.9). Catalysed by histidinol-phosphate aminotransferase: AX27061_0195, AX27061_1989.
* N-Formyl-L-glutamate => L-Glutamate. N-Formyl-L-glutamate + H2O <=> Formate + L-Glutamate (R00525, EC 3.5.1.68). Catalysed by N-formylglutamate deformylase: AX27061_2323.
* L-Glutamate + L-Cysteine => gamma-L-Glutamyl-L-cysteine. ATP + L-Glutamate + L-Cysteine <=> ADP + Orthophosphate + gamma-L-Glutamyl-L-cysteine (R00894, EC 6.3.2.2). Catalysed by glutamate---cysteine ligase: AX27061_0469.
* Imidazole-4-acetaldehyde => Imidazole-4-acetate. Imidazole-4-acetaldehyde + NAD+ + H2O <=> Imidazole-4-acetate + NADH + H+ (R04065, EC 1.2.1.3). Catalysed by aldehyde dehydrogenase (NAD+): AX27061_2344.

Name of this pathway: Histidine metabolism - Achromobacter xylosoxidans NBRC 15126 = ATCC 27061
KEGG pathway axn00340
Class: Metabolism > Amino acid metabolism

Modules complete in this genome:
* Histidine biosynthesis, PRPP => histidine (M00026)
* Histidine degradation, histidine => N-formiminoglutamate => glutamate (M00045)
